One subsystem of Genome-scale model of Yarrowia lipolytica W29 (yhong075-sketch/iyali26_gem), a genome-scale metabolic model of Yarrowia lipolytica: 29 reactions and 17 genes.

- glutathione [cytoplasm] → glutathione [vacuole]. glutathione transport (EC 7.4.2.10), encoded by COBRAProtein774 or YALI1_D31719g or YALI1_A20558g or YALI1_A17289g or YALI1_C25190g or COBRAProtein773 or YALI1_F39426g or COBRAProtein601 or YALI1_F15961g. Closed in the default model.
- glycogen [cytoplasm] → glycogen [vacuole]. glycogen vacuolar 'transport' via autophagy, no gene assigned. Closed in the default model.
- D-glucose [cytoplasm] → D-glucose [vacuole]. glucose transport, vacuolar, no gene assigned. Closed in the default model.
- phosphate [cytoplasm] → phosphate [vacuole]. phosphate transport, no gene assigned. Closed in the default model.
- trehalose [cytoplasm] → trehalose [vacuole]. trehalose vacuolar transport, no gene assigned. Closed in the default model.
- H2O [cytoplasm] → H2O [vacuole]. water diffusion, no gene assigned. Closed in the default model.
- Ala-Gly [cytoplasm] ⇌ Ala-Gly [vacuole]. Ala-Gly transport via proton antiport, no gene assigned.
- L-alanine [cytoplasm] ⇌ L-alanine [vacuole]. L-alanine transport (vacuole), no gene assigned.
- L-asparagine [cytoplasm] + H+_p+1 [vacuole] → H+_p+1 [cytoplasm] + L-asparagine [vacuole]. L-asparagine transport, encoded by YALI1_F37658g. Closed in the default model.
- H+_p+1 [vacuole] + L-asparagine [vacuole] → H+_p+1 [cytoplasm] + L-asparagine [cytoplasm]. L-aspartate transport, encoded by COBRAProtein791. Closed in the default model.
- spermidine [cytoplasm] + H+_p+1 [vacuole] + 2 H+_p+1 [cytoplasm] → spermidine [vacuole]. spermidine transport, encoded by YALI1_A15624g or YALI1_F10342g. Closed in the default model.
- H+_p+1 [cytoplasm] → H+_p+1 [vacuole]. H+ diffusion, no gene assigned. Closed in the default model.
- H+_p+1 [vacuole] + L-aspartate [vacuole] → H+_p+1 [cytoplasm] + L-aspartate [cytoplasm]. L-aspartate transport, encoded by YALI1_D14670g. Closed in the default model.
- H+_p+1 [cytoplasm] + Gly-Asp [cytoplasm] ⇌ H+_p+1 [vacuole] + Gly-Asp [vacuole]. Gly-Asp transport via proton antiport, no gene assigned.
- H+_p+1 [vacuole] + L-glutamate [vacuole] → H+_p+1 [cytoplasm] + L-glutamate [cytoplasm]. L-glutamate transport, encoded by YALI1_D14670g. Closed in the default model.
- H+_p+1 [cytoplasm] + Gly_Glu [cytoplasm] ⇌ H+_p+1 [vacuole] + Gly_Glu [vacuole]. Gly-glu transport via proton antiport, no gene assigned.
- L-glutamine [cytoplasm] + H+_p+1 [vacuole] → H+_p+1 [cytoplasm] + L-glutamine [vacuole]. L-glutamine transport, encoded by YALI1_F37658g. Closed in the default model.
- H+_p+1 [vacuole] + L-glutamine [vacuole] → H+_p+1 [cytoplasm] + L-glutamine [cytoplasm]. L-glutamine transport, encoded by COBRAProtein791. Closed in the default model.
- H+_p+1 [cytoplasm] + L-glycine [cytoplasm] ⇌ H+_p+1 [vacuole] + L-glycine [vacuole]. Glycine transport (vacuole), no gene assigned.
- L-isoleucine [cytoplasm] + H+_p+1 [vacuole] → H+_p+1 [cytoplasm] + L-isoleucine [vacuole]. L-isoleucine transport, encoded by YALI1_F37658g.
- H+_p+1 [vacuole] + L-isoleucine [vacuole] → H+_p+1 [cytoplasm] + L-isoleucine [cytoplasm]. L-isoleucine transport, encoded by COBRAProtein795 or COBRAProtein791. Closed in the default model.
- H+_p+1 [cytoplasm] + L-proline [cytoplasm] ⇌ H+_p+1 [vacuole] + L-proline [vacuole]. proline transport (vacuole), no gene assigned.
- L-leucine [cytoplasm] + H+_p+1 [vacuole] → H+_p+1 [cytoplasm] + L-leucine [vacuole]. L-leucine transport, vacuoluar, encoded by YALI1_F37658g. Closed in the default model.
- H+_p+1 [vacuole] + L-leucine [vacuole] → H+_p+1 [cytoplasm] + L-leucine [cytoplasm]. L-leucine transport, vacuoluar, encoded by COBRAProtein791 or COBRAProtein795. Closed in the default model.
- L-tyrosine [cytoplasm] + H+_p+1 [vacuole] → H+_p+1 [cytoplasm] + L-tyrosine [vacuole]. L-tyrosine transport, encoded by YALI1_E21478g or YALI1_F37658g. Closed in the default model.
- H+_p+1 [vacuole] + L-tyrosine [vacuole] → H+_p+1 [cytoplasm] + L-tyrosine [cytoplasm]. L-tyrosine transport, encoded by COBRAProtein791 or COBRAProtein795. Closed in the default model.
- putrescine [cytoplasm] + H+_p+1 [vacuole] → H+_p+1 [cytoplasm] + putrescine [vacuole]. putrescine transport, encoded by YALI1_A15624g or YALI1_F10342g. Closed in the default model.
- spermine [cytoplasm] + H+_p+1 [vacuole] → H+_p+1 [cytoplasm] + spermine [vacuole]. spermine transport, encoded by YALI1_B27564g or YALI1_A15624g or YALI1_F10342g. Closed in the default model.
- H2O + Gly_Glu → L-glutamate + L-glycine in the vacuole. cytosol nonspecific dipeptidase, no gene assigned.

Genes: COBRAProtein774, YALI1_D31719g, YALI1_A20558g, YALI1_A17289g, YALI1_C25190g, COBRAProtein773, YALI1_F39426g, COBRAProtein601, YALI1_F15961g, YALI1_F37658g, COBRAProtein791, YALI1_D14670g, COBRAProtein795, YALI1_E21478g, YALI1_A15624g, YALI1_F10342g, YALI1_B27564g

Subsystem: Transport, vacuole